One subsystem of Lactobacillus taiwanensis strain 111o (Tjmoutinho/Lactobacillus), a genome-scale metabolic model of Lactobacillus taiwanensis: 3 reactions and 3 genes.
The model file names no subsystems; reactions are grouped by the subsystem or pathway that their identifiers have in BiGG, VMH, KEGG or MetaCyc, so a group may be only a fragment of its pathway.

1. glutamate racemase, EC 5.1.1.3
   L-Glutamate <-> D-Glutamate  (cytosol)
   Genes: 508451_._17_._peg_._1960 or 508451_._17_._peg_._1277

2. UDP-N-acetylmuramoyl-L-alanine:D-glutamate ligase(ADP-forming), EC 6.3.2.9
   ATP + D-Glutamate + UDP-N-acetylmuramoyl-L-alanine -> ADP + Phosphate + H+ + UDP-N-acetylmuramoyl-L-alanyl-D-glutamate  (cytosol)
   Genes: 508451_._17_._peg_._1794

3. UDP-N-acetylmuramate:L-alanine ligase (ADP-forming), EC 6.3.2.8
   ATP + L-Alanine + UDP-MurNAc -> ADP + Phosphate + H+ + UDP-N-acetylmuramoyl-L-alanine  (cytosol)

Subsystem: D-Glutamine and D-glutamate metabolism